AGORA2 Campylobacter coli JV20: Aminosugar metabolism
Organism: Campylobacter coli JV20
7 reactions and 6 genes.

- D-Fructose 6-phosphate + L-glutamine => D-Glucosamine 6-phosphate + L-glutamate in the cytosol. Glutamine-Fructose-6-Phosphate Transaminase (EC 2.6.1.16), encoded by 864566.3.peg.1692.
- N-Acetyl-D-glucosamine 1-phosphate + H+ + UTP => Diphosphate + UDP-N-acetyl-alpha-D-glucosamine(2-) in the cytosol. UDP-N-Acetylglucosamine Diphosphorylase (EC 2.7.7.23), encoded by 864566.3.peg.528.
- UDP-N-acetyl-alpha-D-glucosamine(2-) <=> UDP-N-acetyl-D-mannosamine in the cytosol. UDP-N-acetylglucosamine 2-epimerase (EC 5.1.3.14), encoded by 864566.3.peg.1725.
- H2O + UDP-N-acetyl-alpha-D-glucosamine(2-) <=> N-acetyl-D-mannosamine + H+ + UDP in the cytosol. UDP-N-acetyl-D-glucosamine 2-epimerase (Hydrolysis) (EC 3.2.1.183, 5.1.3.14, 5.1.3.7), encoded by 864566.3.peg.1725.
- UDP-N-acetyl-alpha-D-glucosamine(2-) <=> UDP-N-acetyl-D-galactosamine(2-) in the cytosol. UDP-N-Acetylglucosamine 4-Epimerase (EC 5.1.3.7), encoded by 864566.3.peg.204.
- (R)-3-Hydroxytetradecanoyl-[acyl-carrier protein] + UDP-N-acetyl-alpha-D-glucosamine(2-) <=> acyl carrier protein + UDP-3-O-(3-hydroxytetradecanoyl)-N-acetylglucosamine in the cytosol. UDP-N-acetylglucosamine acyltransferase (EC 2.3.1.129), encoded by 864566.3.peg.1182.
- Phosphoenolpyruvate + UDP-N-acetyl-alpha-D-glucosamine(2-) <=> phosphate + UDP-N-acetyl-3-O-(1-carboxyvinyl)-D-glucosamine in the cytosol. UDP-N-acetylglucosamine 1-carboxyvinyltransferase (EC 2.5.1.7), encoded by 864566.3.peg.428.

Genes: 864566.3.peg.1692, 864566.3.peg.1725, 864566.3.peg.204, 864566.3.peg.1182, 864566.3.peg.428, 864566.3.peg.528